Alcanivorax-pacificus (paromita98/RECONSTRUCTION-OF-GENOME-SCALE-METABOLIC-MODEL): plasmalogen biosynthesis I (aerobic)
Organism: Isoalcanivorax pacificus
48 reactions and 1 gene.

- NADP + 1-Palmitoylglycerol 3-phosphate <=> NADPH + Palmitoylglycerone phosphate in the cytosol. 1-Palmitoylglycerol-3-phosphate:NADP+ oxidoreductase (EC 1.1.1.101), no gene assigned.
- H2O + Sphinganine 1-phosphate => Phosphate + Sphinganine in the cytosol. 3-sn-phosphatidate phosphohydrolase (EC 3.1.3.4), no gene assigned.
- H2O + Sphingosine 1-phosphate => Phosphate + H+ + Sphingoid in the cytosol. 3-sn-phosphatidate phosphohydrolase (EC 3.1.3.4), no gene assigned.
- H2O + Ceramide phosphate => Phosphate + H+ + Ceramide in the cytosol. 3-sn-phosphatidate phosphohydrolase (EC 3.1.3.4), no gene assigned.
- Glycerone-phosphate + Acyl-CoA => CoA + Acylglycerone phosphate in the cytosol. Acyl-CoA:glycerone-phosphate O-acyltransferase (EC 2.3.1.42), no gene assigned.
- H2O + Phosphatidylglycerol => H+ + Glycerol-3-phosphate + 1,2-Diacyl-sn-glycerol in the cytosol. Phosphatidylglycerol cholinephosphohydrolase (EC 3.1.4.3), no gene assigned.
- 1,2-Diacyl-sn-glycerol + CDPcholine => H+ + CMP + Lecithin in the cytosol. CDP-choline:1,2-diacyl-sn-glycerol cholinephosphotransferase (EC 2.7.8.2, 2.7.8.16), no gene assigned.
- H2O + Lecithin => H+ + Phosphocholine + 1,2-Diacyl-sn-glycerol in the cytosol. Phosphatidylcholine cholinephosphohydrolase (EC 3.1.4.3), no gene assigned.
- 1,2-Diacyl-sn-glycerol + CMP-2-trimethylaminoethylphosphonate <=> H+ + CMP + Diacylglyceryl-2-trimethylaminoethylphosphonate in the cytosol. CMP-N-trimethyl-2-aminoethylphosphonate:1,2-diacylglycerol cholinephosphotransferase (EC 2.7.8.2, 2.7.8.16), no gene assigned.
- H2O + Phosphatidylethanolamine => 1,2-Diacyl-sn-glycerol + Phosphoethanolamine in the cytosol. Phosphatidylethanolamine ethanolaminephosphohydrolase (EC 3.1.4.3), no gene assigned.
- Acyl-CoA + 2-Acyl-sn-glycerol 3-phosphate => H+ + CoA + 1,2-diacyl-sn-glycerol 3-phosphate in the cytosol. Acyl-CoA:2-acyl-sn-glycerol-3-phosphate O-acyltransferase (EC 2.3.1.51), encoded by NZ_CP004387_1_8417_7716.
- H2O + 1,2-diacyl-sn-glycerol 3-phosphate => Phosphate + H+ + 1,2-Diacyl-sn-glycerol in the cytosol. 1,2-Diacyl-sn-glycerol 3-phosphate phosphohydrolase (EC 3.1.3.4), no gene assigned.
- H2O + 1-Phosphatidyl-myo-inositol => H+ + 1,2-Diacyl-sn-glycerol + Inositol 1-phosphate in the cytosol. 1-Phosphatidyl-D-myo-inositol inositolphosphohydrolase (EC 3.1.4.3), no gene assigned.
- H2O + 2-Acyl-1-alkyl-sn-glycero-3-phosphate => Phosphate + H+ + 1-Alkyl-2-acylglycerol in the cytosol. 1-Alkyl-2-acyl-sn-glycero-3-phosphate phosphohydrolase (EC 3.1.3.4), no gene assigned.
- CDPcholine + 1-Alkyl-2-acylglycerol <=> H+ + CMP + 1-Radyl-2-acyl-sn-glycero-3-phosphocholine in the cytosol. rxn07266 (EC 2.7.8.2, 2.7.8.16), no gene assigned.
- CDPcholine + 1-Alkyl-2-acetyl-sn-glycerol <=> H+ + CMP + 2-Acetyl-1-alkyl-sn-glycero-3-phosphocholine in the cytosol. CDP-choline:1-alkyl-2-acetylglycerol cholinephosphotransferase (EC 2.7.8.2, 2.7.8.16), no gene assigned.
- NADP + 1-Alkyl-sn-glycero-3-phosphate <=> H+ + NADPH + O-Alkylglycerone phosphate in the cytosol. rxn06663 (EC 1.1.1.101), no gene assigned.
- H2O + Plasmenylethanolamine => Phosphoethanolamine + 1-Alkenyl-2-acylglycerol in the cytosol. Plasmenylethanolamine ethanolamine phosphohydrolase (EC 3.1.4.3), no gene assigned.
- H+ + Dodecanoyl-ACP + 1-dodecanoyl-sn-glycerol 3-phosphate => ACP + 1,2-didodecanoyl-sn-glycerol 3-phosphate in the cytosol. 1-tetradecanoyl-sn-glycerol 3-phosphate O-acyltransferase (n-C12:0) (EC 2.3.1.51), encoded by NZ_CP004387_1_8417_7716.
- H+ + Myristoyl-ACP + 1-tetradecanoyl-sn-glycerol 3-phosphate <=> ACP + 1,2-ditetradecanoyl-sn-glycerol 3-phosphate in the cytosol. 1-tetradecanoyl-sn-glycerol 3-phosphate O-acyltransferase (n-C14:0) (EC 2.3.1.51), encoded by NZ_CP004387_1_8417_7716.
- H2O + 1,2-ditetradecanoyl-sn-glycerol 3-phosphate => Phosphate + H+ + 1,2-Diacyl-sn-glycerol ditetradecanoyl in the cytosol. Phosphatidate phosphatase (n-C14:0) (EC 3.1.3.4), no gene assigned.
- H2O + 1,2-didodecanoyl-sn-glycerol 3-phosphate => Phosphate + H+ + 1,2-Diacyl-sn-glycerol didodecanoyl in the cytosol. Phosphatidate phosphatase (n-C12:0) (EC 3.1.3.4), no gene assigned.
- Tetradecenoyl-ACP + 1-tetradec-7-enoyl-sn-glycerol 3-phosphate => ACP + 1,2-ditetradec-7-enoyl-sn-glycerol 3-phosphate in the cytosol. 1-tetradec-7-enoyl-sn-glycerol 3-phosphate O-acyltransferase (n-C14:1) (EC 2.3.1.51), encoded by NZ_CP004387_1_8417_7716.
- H2O + 1,2-ditetradec-7-enoyl-sn-glycerol 3-phosphate => Phosphate + H+ + 1,2-Diacyl-sn-glycerol ditetradec-7-enoyl in the cytosol. Phosphatidate phosphatase (n-C14:1) (EC 3.1.3.4), no gene assigned.
- Palmitoyl-ACP + 1-hexadecanoyl-sn-glycerol 3-phosphate => ACP + 1,2-dihexadecanoyl-sn-glycerol 3-phosphate in the cytosol. 1-hexadecanoyl-sn-glycerol 3-phosphate O-acyltransferase (n-C16:0) (EC 2.3.1.51), encoded by NZ_CP004387_1_8417_7716.
- H2O + 1,2-dihexadecanoyl-sn-glycerol 3-phosphate => Phosphate + H+ + 1,2-Diacyl-sn-glycerol dihexadecanoyl in the cytosol. Phosphatidate phosphatase (n-C16:0) (EC 3.1.3.4), no gene assigned.
- Hexadecenoyl-ACP + 1-hexadec-9-enoyl-sn-glycerol 3-phosphate => ACP + 1,2-dihexadec-9-enoyl-sn-glycerol 3-phosphate in the cytosol. 1-hexadec-7-enoyl-sn-glycerol 3-phosphate O-acyltransferase (n-C16:1) (EC 2.3.1.51), encoded by NZ_CP004387_1_8417_7716.
- H2O + 1,2-dihexadec-9-enoyl-sn-glycerol 3-phosphate => Phosphate + H+ + 1,2-Diacyl-sn-glycerol dihexadec-9-enoyl in the cytosol. Phosphatidate phosphatase (n-C16:1) (EC 3.1.3.4), no gene assigned.
- H+ + Octadecanoyl-ACP + 1-octadecanoyl-sn-glycerol 3-phosphate => ACP + 1,2-dioctadecanoyl-sn-glycerol 3-phosphate in the cytosol. 1-octadecanoyl-sn-glycerol 3-phosphate O-acyltransferase (n-C18:0) (EC 2.3.1.51), encoded by NZ_CP004387_1_8417_7716.
- H2O + 1,2-dioctadecanoyl-sn-glycerol 3-phosphate => Phosphate + H+ + 1,2-Diacyl-sn-glycerol dioctadecanoyl in the cytosol. Phosphatidate phosphatase (n-C18:0) (EC 3.1.3.4), no gene assigned.
- Octadecenoyl-ACP + 1-octadec-11-enoyl-sn-glycerol 3-phosphate => ACP + 1,2-dioctadec-11-enoyl-sn-glycerol 3-phosphate in the cytosol. 1-octadec-7-enoyl-sn-glycerol 3-phosphate O-acyltransferase (n-C18:1) (EC 2.3.1.51), encoded by NZ_CP004387_1_8417_7716.
- H2O + 1,2-dioctadec-11-enoyl-sn-glycerol 3-phosphate => Phosphate + H+ + 1,2-Diacyl-sn-glycerol dioctadec-11-enoyl in the cytosol. Phosphatidate phosphatase (n-C18:1) (EC 3.1.3.4), no gene assigned.
- Palmitoyl-CoA + 1-hexadecanoyl-sn-glycerol 3-phosphate => CoA + 1,2-dihexadecanoyl-sn-glycerol 3-phosphate in the cytosol. palmitoyl-1-acylglycerol-3-phosphate O-acyltransferase (EC 2.3.1.51), encoded by NZ_CP004387_1_8417_7716.
- H+ + Myristoyl-CoA + 1-tetradecanoyl-sn-glycerol 3-phosphate => CoA + 1,2-ditetradecanoyl-sn-glycerol 3-phosphate in the cytosol. myristoyl-1-acylglycerol-3-phosphate O-acyltransferase (EC 2.3.1.51), encoded by NZ_CP004387_1_8417_7716.
- H+ + strcoa + 1-octadecanoyl-sn-glycerol 3-phosphate => CoA + 1,2-dioctadecanoyl-sn-glycerol 3-phosphate in the cytosol. stearoyl-1-acylglycerol-3-phosphate O-acyltransferase (EC 2.3.1.51), encoded by NZ_CP004387_1_8417_7716.
- fa11coa + 1-isoheptadecanoyl-sn-glycerol 3-phosphate => H+ + CoA + 1,2-diisoheptadecanoyl-sn-glycerol 3-phosphate in the cytosol. isoheptadecanoyl-1-acylglycerol-3-phosphate O-acyltransferase (EC 2.3.1.51), encoded by NZ_CP004387_1_8417_7716.
- H2O + 1,2-diisoheptadecanoyl-sn-glycerol 3-phosphate => Phosphate + H+ + 1,2-Diisoheptadecanoyl-sn-glycerol in the cytosol. isoheptadecanoyl-phosphatidic acid phosphatase (EC 3.1.3.4), no gene assigned.
- fa12coa + 1-anteisoheptadecanoyl-sn-glycerol 3-phosphate => H+ + CoA + 1,2-dianteisoheptadecanoyl-sn-glycerol 3-phosphate in the cytosol. anteisoheptadecanoyl-1-acylglycerol-3-phosphate O-acyltransferase (EC 2.3.1.51), encoded by NZ_CP004387_1_8417_7716.
- H2O + 1,2-dianteisoheptadecanoyl-sn-glycerol 3-phosphate => Phosphate + H+ + 1,2-Dianteisoheptadecanoyl-sn-glycerol in the cytosol. anteisoheptadecanoyl-phosphatidic acid phosphatase (EC 3.1.3.4), no gene assigned.
- fa1coa + 1-isotetradecanoyl-sn-glycerol 3-phosphate => H+ + CoA + 1,2-diisotetradecanoyl-sn-glycerol 3-phosphate in the cytosol. isotetradecanoyl-1-acylglycerol-3-phosphate O-acyltransferase (EC 2.3.1.51), encoded by NZ_CP004387_1_8417_7716.
- H2O + 1,2-diisotetradecanoyl-sn-glycerol 3-phosphate => Phosphate + H+ + 1,2-Diisotetradecanoyl-sn-glycerol in the cytosol. isotetradecanoyl-phosphatidic acid phosphatase (EC 3.1.3.4), no gene assigned.
- fa3coa + 1-isopentadecanoyl-sn-glycerol 3-phosphate => H+ + CoA + 1,2-diisopentadecanoyl-sn-glycerol 3-phosphate in the cytosol. isopentadecanoyl-1-acylglycerol-3-phosphate O-acyltransferase (EC 2.3.1.51), encoded by NZ_CP004387_1_8417_7716.
- H2O + 1,2-diisopentadecanoyl-sn-glycerol 3-phosphate => Phosphate + H+ + 1,2-Diisopentadecanoyl-sn-glycerol in the cytosol. isopentadecanoyl-phosphatidic acid phosphatase (EC 3.1.3.4), no gene assigned.
- fa4coa + 1-anteisopentadecanoyl-sn-glycerol 3-phosphate => H+ + CoA + 1,2-dianteisopentadecanoyl-sn-glycerol 3-phosphate in the cytosol. anteisopentadecanoyl-1-acylglycerol-3-phosphate O-acyltransferase (EC 2.3.1.51), encoded by NZ_CP004387_1_8417_7716.
- H2O + 1,2-dianteisopentadecanoyl-sn-glycerol 3-phosphate => Phosphate + H+ + 1,2-Dianteisopentadecanoyl-sn-glycerol in the cytosol. anteisopentadecanoyl-phosphatidic acid phosphatase (EC 3.1.3.4), no gene assigned.
- fa6coa + 1-isohexadecanoyl-sn-glycerol 3-phosphate => H+ + CoA + 1,2-diisohexadecanoyl-sn-glycerol 3-phosphate in the cytosol. isohexadecanoyl-1-acylglycerol-3-phosphate O-acyltransferase (EC 2.3.1.51), encoded by NZ_CP004387_1_8417_7716.
- H2O + 1,2-diisohexadecanoyl-sn-glycerol 3-phosphate => Phosphate + H+ + 1,2-Diisohexadecanoyl-sn-glycerol in the cytosol. isohexadecanoyl-phosphatidic acid phosphatase (EC 3.1.3.4), no gene assigned.
- H2O + (2R)-2,3-bis(hexadecanoyloxy)propyl phosphate => Phosphate + (2S)-3-hydroxypropane-1,2-diyl dihexadecanoate in the cytosol. phosphatidate phosphatase (EC 3.1.3.4), no gene assigned.